Ascorbate and aldarate metabolism in Lactobacillus paracasei Lc 10
Subsystem of AGORA2 Lactobacillus paracasei Lc 10, a genome-scale metabolic model of Lactobacillus paracasei Lc 10, version 2.01. It holds 3 reactions and 5 genes.
Reactions are grouped by the subsystem they have in other AGORA2 strains.

- D-Galactarate → 5-Dehydro-4-deoxy-D-glucarate + H2O in the cytoplasm. galactarate dehydratase (EC 4.2.1.42), encoded by LCALC10_RS00425 or LCALC10_RS04235 or WP_003605603.1 or WP_003606280.1.
- D-glucarate(2-) → 5-Dehydro-4-deoxy-D-glucarate + H2O in the cytoplasm. glucarate dehydratase (EC 4.2.1.40), encoded by WP_004559753.1.
- D-glucarate(2-) → 2-Dehydro-3-deoxy-D-glucarate + H2O in the cytoplasm. D-glucarate hydro-lyase (EC 4.2.1.40), encoded by WP_004559753.1.